One subsystem of BiGGr 562_15111, a genome-scale metabolic model of Escherichia coli (genome 562.15111): 26 reactions and 21 genes.
The model file names no subsystems; reactions are grouped by the subsystem or pathway that their identifiers have in BiGG, VMH, KEGG or MetaCyc, so a group may be only a fragment of its pathway.

reaction | equation | compartment | EC | gene rule | PMID
dihydroorotase | (S)-dihydroorotate + H2O <=> N-carbamoyl-L-aspartate(2-) + hydron | cytosol | 3.5.2.3 | MPCEIHND_03451 | -
orotidine-5'-phosphate decarboxylase | hydron + orotidine 5'-phosphate(3-) => CO2 + uridine 5'-monophosphate(2-) | cytosol | 4.1.1.23 | MPCEIHND_03665 | -
GMP reductase | guanosine 5'-monophosphate(2-) + 2 hydron + NADPH(4-) => IMP(2-) + NADP(3-) + ammonium | cytosol | 1.7.1.7 | MPCEIHND_02492 | -
IMP cyclohydrolase | H2O + IMP(2-) <=> 5-formamido-1-(5-phospho-D-ribosyl)imidazole-4-carboxamide(2-) | cytosol | 2.1.2.3, 3.5.4.10 | MPCEIHND_02024 | -
phosphoribosylaminoimidazolecarboxamide formyltransferase | (6R)-10-formyltetrahydrofolate(2-) + 5-amino-1-(5-phospho-D-ribosyl)imidazole-4-carboxamide(2-) <=> 5-formamido-1-(5-phospho-D-ribosyl)imidazole-4-carboxamide(2-) + (6S)-5,6,7,8-tetrahydrofolate(2-) | cytosol | 2.1.2.3 | MPCEIHND_02024 | -
phosphoribosylglycinamide formyltransferase | (6R)-10-formyltetrahydrofolate(2-) + N(1)-(5-phospho-beta-D-ribosyl)glycinamide(1-) <=> N(2)-formyl-N(1)-(5-phospho-beta-D-ribosyl)glycinamide(2-) + hydron + (6S)-5,6,7,8-tetrahydrofolate(2-) | cytosol | 2.1.2.2 | MPCEIHND_00554 | -
phosphoribosylformylglycinamidine synthase | ATP(4-) + N(2)-formyl-N(1)-(5-phospho-beta-D-ribosyl)glycinamide(2-) + L-glutamine + H2O => ADP(3-) + 2-formamido-N(1)-(5-O-phosphonato-beta-D-ribosyl)acetamidine + L-glutamate(1-) + hydron + phosphate | cytosol | 6.3.5.3 | MPCEIHND_00612 | -
phosphoribosylglycinamide synthase | ATP(4-) + glycine + 5-phospho-beta-D-ribosylaminium(1-) <=> ADP(3-) + N(1)-(5-phospho-beta-D-ribosyl)glycinamide(1-) + hydron + phosphate | cytosol | 6.3.4.13 | MPCEIHND_02023 | -
GAR transformylase-T | ATP(4-) + formate + N(1)-(5-phospho-beta-D-ribosyl)glycinamide(1-) => ADP(3-) + N(2)-formyl-N(1)-(5-phospho-beta-D-ribosyl)glycinamide(2-) + hydron + phosphate | cytosol | 2.1.2, 2.1.2.- | MPCEIHND_04281 | -
IMP dehydrogenase | H2O + IMP(2-) + NAD(1-) => hydron + NADH(2-) + 5'-xanthylate(2-) | cytosol | 1.1.1.205 | MPCEIHND_00563 | -
GMP synthase | ATP(4-) + L-glutamine + H2O + 5'-xanthylate(2-) => adenosine 5'-monophosphate(2-) + L-glutamate(1-) + guanosine 5'-monophosphate(2-) + 2 hydron + diphosphate(3-) | cytosol | 6.3.5.2 | MPCEIHND_00562 | -
adenylsuccinate lyase | N(6)-(1,2-dicarboxylatoethyl)-AMP(4-) <=> adenosine 5'-monophosphate(2-) + fumarate(2-) | cytosol | 4.3.2.2 | MPCEIHND_03522 | -
adenylosuccinate lyase | SAICAR(4-) <=> 5-amino-1-(5-phospho-D-ribosyl)imidazole-4-carboxamide(2-) + fumarate(2-) | cytosol | 4.3.2.2 | MPCEIHND_03522 | -
Fumarate dependent DHORD | (S)-dihydroorotate + fumarate(2-) => orotate + succinate(2-) | cytosol | 1.3.98.1 | - | -
orotate phosphoribosyltransferase | orotidine 5'-phosphate(3-) + diphosphate(3-) <=> orotate + 5-O-phosphonato-alpha-D-ribofuranosyl diphosphate(5-) | cytosol | 2.4.2.10 | MPCEIHND_01666 | -
glutamine phosphoribosyldiphosphate amidotransferase | L-glutamine + H2O + 5-O-phosphonato-alpha-D-ribofuranosyl diphosphate(5-) => L-glutamate(1-) + diphosphate(3-) + 5-phospho-beta-D-ribosylaminium(1-) | cytosol | 2.4.2.14 | MPCEIHND_00313 | -
GMP synthase | ATP(4-) + ammonium + 5'-xanthylate(2-) => adenosine 5'-monophosphate(2-) + guanosine 5'-monophosphate(2-) + 2 hydron + diphosphate(3-) | cytosol | 6.3.5.2 | MPCEIHND_00562 | -
adenylosuccinate synthase | L-aspartate(1-) + GTP(4-) + IMP(2-) => N(6)-(1,2-dicarboxylatoethyl)-AMP(4-) + GDP(3-) + 2 hydron + phosphate | cytosol | 6.3.4.4 | MPCEIHND_02212 | -
dihydroorotic acid (menaquinone-8) | (S)-dihydroorotate + menaquinone-8 => menaquinol-8 + orotate | cytosol | - | MPCEIHND_03303 | -
phosphoribosylaminoimidazole carboxylase (mutase rxn) | 5-amino-1-(5-phosphonato-D-ribosyl)imidazole-4-carboxylate <=> 5-carboxylatoamino-1-(5-O-phosphonato-D-ribosyl)imidazole(3-) | cytosol | 5.4.99.18 | MPCEIHND_02880 | -
dihydoorotic acid dehydrogenase (quinone8) | (S)-dihydroorotate + ubiquinone-8 => orotate + ubiquinol-8 | cytosol | - | MPCEIHND_03303 | -
CTP synthase (glutamine) | ATP(4-) + L-glutamine + H2O + UTP(4-) => ADP(3-) + CTP(4-) + L-glutamate(1-) + 2 hydron + phosphate | cytosol | 6.3.4.2 | MPCEIHND_00804 | -
phosphoribosylaminoimidazolesuccinocarboxamide synthase | 5-amino-1-(5-phosphonato-D-ribosyl)imidazole-4-carboxylate + L-aspartate(1-) + ATP(4-) => SAICAR(4-) + ADP(3-) + hydron + phosphate | cytosol | 6.3.2.6 | MPCEIHND_00525 | -
yUMP synthetase | D-ribofuranose 5-phosphate(2-) + uracil <=> H2O + pseudouridine 5'-phosphate(2-) | cytosol | - | MPCEIHND_00166 | -
pseudouridine kinase | ATP(4-) + pseudouridine => ADP(3-) + hydron + pseudouridine 5'-phosphate(2-) | cytosol | - | MPCEIHND_00167 | -
Purine Nucleoside Phorphoramidase | N(epsilon)-(5'-guanylyl)-N(alpha)-acetyl-L-lysine methyl ester(1-) + H2O => guanosine 5'-monophosphate(2-) + N(alpha)-acetyl-L-lysine methyl ester(1+) | cytosol | - | MPCEIHND_03491 | -

Subsystem: Purine and Pyrimidine Biosynthesis